One subsystem of AGORA2 Escherichia coli O157 H7 str EC1212, a genome-scale metabolic model of Escherichia coli O157 H7 str EC1212, version 2.01: 24 reactions and 35 genes.

reaction | equation | compartment | EC | gene rule | PMID
acetaldehyde dehydrogenase (acetylating) | Acetaldehyde + Coenzyme A + Nicotinamide adenine dinucleotide <=> Acetyl-CoA + proton + Nicotinamide adenine dinucleotide - reduced | cytosol | 1.2.1.10 | ECOD_RS08010 or ECOD_RS00830 | -
Acetyl-CoA:carbon-dioxide ligase (ADP-forming) | Acetyl-CoA + Carboxybiotin-carboxyl-carrier protein => Holocarboxylase (biotin covalent bound to Lys residue of apoC) + Malonyl-CoA | cytosol | 6.4.1.2 | ECOD_RS17230 and ECOD_RS0125330 | -
Pyruvate-flavodoxin oxidoreductase (EC 1.2.7.-) | Acetyl-CoA + Carbon dioxide + Reduced ferredoxin <=> Coenzyme A + Oxidized ferredoxin + proton + Pyruvate | cytosol | 1.2.7.1 | ECOD_RS09915 | -
D-Lactate Dehydrogenase | D-lactate + Nicotinamide adenine dinucleotide <=> proton + Nicotinamide adenine dinucleotide - reduced + Pyruvate | cytosol | 1.1.1.28 | ECOD_RS09925 or ECOD_RS19395 | -
pyruvate formate lyase | Coenzyme A + Pyruvate => Acetyl-CoA + Formate | cytosol | 2.3.1.54 | (ECOD_RS14140 or ECOD_RS22305 or ECOD_RS04845) or (ECOD_RS21890 or ECOD_RS14145 or ECOD_RS22300) | -
phosphotransacetylase | Acetyl-CoA + hydrogenphosphate <=> Acetyl phosphate + Coenzyme A | cytosol | 2.3.1.8 | ECOD_RS20175 | -
acetate kinase | Acetate + ATP <=> Acetyl phosphate + ADP | cytosol | 2.7.2.1 | ECOD_RS04840 or ECOD_RS20170 | -
acylphosphatase (2) | Acetyl phosphate + Water => Acetate + proton + hydrogenphosphate | cytosol | 3.6.1.7 | ECOD_RS04060 | -
Formate-hydrogen lyase | Formate + proton => Carbon dioxide + Hydrogen | cytosol | 1.2.1.2, 1.12.1.2 | - | -
pyruvate oxidase | Water + Pyruvate + Ubiquinone-8 => Acetate + Carbon dioxide + Ubiquinol-8 | cytosol | 1.2.2.2 | ECOD_RS22155 | -
2-Oxogluterate synthase | Carbon dioxide + Nicotinamide adenine dinucleotide - reduced + Succinyl-CoA => 2-Oxoglutarate + Coenzyme A + Nicotinamide adenine dinucleotide | cytosol | 1.2.4.2, 1.8.1.4, 2.3.1.61 | ECOD_RS23020 or ECOD_RS23015 | -
alcohol dehydrogenase (glycerol) | D-Glyceraldehyde + proton + Nicotinamide adenine dinucleotide - reduced <=> Glycerol + Nicotinamide adenine dinucleotide | cytosol | 1.1.1.1 | ECOD_RS15785 or ECOD_RS21015 or ECOD_RS00830 or ECOD_RS10280 or ECOD_RS12150 | -
Lactaldehyde Dehydrogenase | Water + (S)-lactaldehyde + Nicotinamide adenine dinucleotide => 2 proton + L-lactate + Nicotinamide adenine dinucleotide - reduced | cytosol | 1.2.1.22 | ECOD_RS12140 or ECOD_RS10015 | -
L-Lactate dehydrogenase, irreversible | 2 Ferricytochrome c + L-lactate => 2 Ferrocytochrome C + 2 proton + Pyruvate | cytosol | - | ECOD_RS12235 | -
L-Lactate dehydrogenase (ubiquinone) | L-lactate + Ubiquinone-8 => Pyruvate + Ubiquinol-8 | cytosol | 1.1.2.3 | ECOD_RS12235 | -
L-Lactate dehydrogenase (menaquinone) | L-lactate + Menaquinone 8 => Menaquinol 8 + Pyruvate | cytosol | 1.1.2.3 | ECOD_RS12235 | -
Malic Enzyme (NADP) | L-malate + Nicotinamide adenine dinucleotide phosphate => Carbon dioxide + Nicotinamide adenine dinucleotide phosphate - reduced + Pyruvate | cytosol | 1.1.1.40 | ECOD_RS07970 | -
phosphoenolpyruvate carboxylase, reversible | proton + Oxaloacetate + hydrogenphosphate <=> Carbon dioxide + Water + Phosphoenolpyruvate | cytosol | 4.1.1.31 | ECOD_RS14165 | -
Dihydroxyacetone phosphotransferase | glycerone + Phosphoenolpyruvate => Dihydroxyacetone phosphate + Pyruvate | cytosol | 2.7.1.121 | ECOD_RS01030 or ECOD_RS01030 or ECOD_RS01030 or ECOD_RS01025 or ECOD_RS01030 or ECOD_RS01020 | -
Methylglyoxal Synthase | Dihydroxyacetone phosphate => methylglyoxal + hydrogenphosphate | cytosol | 4.2.3.3 | ECOD_RS04085 | -
Lactoylglutathione Lyase | Reduced glutathione + methylglyoxal => (R)-S-lactoylglutathionate(1-) | cytosol | 4.4.1.5 | ECOD_RS03285 | -
Hydroxyacylglutathione Hydrolase | Water + (R)-S-lactoylglutathionate(1-) => Reduced glutathione + proton + D-lactate | cytosol | 3.1.2.6 | ECOD_RS17370 | -
D-Lactate dehydrogenase irreversible | 2 Ferricytochrome c + D-lactate => 2 Ferrocytochrome C + 2 proton + Pyruvate | cytosol | 1.1.2.4, 1.1.2.5 | ECOD_RS19395 or ECOD_RS09925 | -
D-lactate dehydrogenase | D-lactate + Ubiquinone-8 => Pyruvate + Ubiquinol-8 | cytosol | 1.1.2.4 | ECOD_RS19395 or ECOD_RS09925 | -

Genes: ECOD_RS08010, ECOD_RS00830, ECOD_RS17230, ECOD_RS0125330, ECOD_RS04840, ECOD_RS20170, ECOD_RS04060, ECOD_RS23020, ECOD_RS23015, ECOD_RS15785, ECOD_RS21015, ECOD_RS10280, ECOD_RS12150, ECOD_RS01030, ECOD_RS01025, ECOD_RS01020, ECOD_RS19395, ECOD_RS09925, ECOD_RS17370, ECOD_RS12140, ECOD_RS10015, ECOD_RS03285, ECOD_RS12235, ECOD_RS07970, ECOD_RS04085, ECOD_RS14140, ECOD_RS22305, ECOD_RS04845, ECOD_RS21890, ECOD_RS14145, ECOD_RS22300, ECOD_RS09915, ECOD_RS22155, ECOD_RS14165, ECOD_RS20175

Subsystem: Pyruvate metabolism